Path2Models BMID000000140403: Valine, leucine and isoleucine degradation
Organism: Clostridium sp. BNL1100
7 reactions and 14 genes.
The model assigns no subsystems; reactions are grouped by the KEGG pathway of their KEGG reaction, so a group may be only a fragment of its pathway. Arrows are two-way because the pipeline did not curate directions.

reaction | equation | compartment | EC | gene rule | PMID
MNXR5949_i: L-Isoleucine:oxygen oxidoreductase (deaminating) | H2O + L-isoleucine zwitterion + dioxygen <-> NH4(+) + hydrogen peroxide + (S)-3-methyl-2-oxovalerate | intracellular | 1.4.3.2 | Clo1100_2132 or Clo1100_2218 | -
MNXR31743_i: L-Isoleucine:2-oxoglutarate aminotransferase | 2-oxoglutarate + L-isoleucine zwitterion <-> (S)-3-methyl-2-oxovalerate + L-glutamate | intracellular | 2.6.1.42, 2.6.1.67 | Clo1100_2132 or Clo1100_2218 or MetaCyc_GJVM_2130_MONOMER | -
MNXR32586_i: L-Valine:2-oxoglutarate aminotransferase | 3-methyl-2-oxobutanoate + L-glutamate <-> L-valine zwitterion + 2-oxoglutarate | intracellular | 2.6.1.42, 2.6.1.6 | Clo1100_2132 or Clo1100_2218 or MetaCyc_GJVM_2130_MONOMER | -
MNXR31792_i: L-Leucine:2-oxoglutarate aminotransferase | 4-methyl-2-oxopentanoate + L-glutamate <-> L-leucine zwitterion + 2-oxoglutarate | intracellular | 2.6.1.42, 2.6.1.6, 2.6.1.67 | Clo1100_2132 or Clo1100_2218 or MetaCyc_GJVM_2130_MONOMER | -
MNXR5732_i: L-leucine:NAD+ oxidoreductase (deaminating) | H(+) + NADH(2-) + NH4(+) + 4-methyl-2-oxopentanoate <-> L-leucine zwitterion + H2O + NAD(+) | intracellular | 1.4.1.9 | Clo1100_2132 or Clo1100_2218 or MetaCyc_GJVM_807_MONOMER | -
MNXR14818_i: L-Valine:NAD+ oxidoreductase(deaminating) | H(+) + NADH(2-) + NH4(+) + 3-methyl-2-oxobutanoate <-> L-valine zwitterion + H2O + NAD(+) | intracellular | 1.4.1.23, 1.4.1.9 | Clo1100_2132 or Clo1100_2218 | -
MNXR60456_i: enzyme N6-(dihydrolipoyl)lysine:NAD+ oxidoreductase | H(+) + NADH(2-) + Enzyme N6-(lipoyl)lysine <-> dihydrolipoylprotein + NAD(+) | intracellular | 1.8.1.4 | Clo1100_1588 or Clo1100_1589 or Clo1100_1590 or Clo1100_1591 or Clo1100_4064 or Clo1100_4065 or Clo1100_4033 or Clo1100_4034 or Clo1100_4035 or Clo1100_4036 | -